filtered-Reactions.tbl (DriesClose/Validation-PaRMMoSaHN): 5-aminoimidazole ribonucleotide biosynthesis II
Organism: an organism or community that the file does not name
3 reactions and 3 genes.

1. 5-phosphoribosylamine:diphosphate phospho-alpha-D-ribosyltransferase (glutamate-amidating), EC 2.4.2.14
   H2O + L-Glutamine + PRPP => PPi + H+ + L-Glutamate + 5-Phosphoribosylamine  (cytosol)
   Genes: HFBJIN_05725

2. 5-Phospho-D-ribosylamine:glycine ligase (ADP-forming), EC 6.3.4.13, 6.3.1.3
   ATP + Glycine + 5-Phosphoribosylamine => Phosphate + H+ + ADP + GAR  (cytosol)
   Genes: HFBJIN_05745

3. 2-(Formamido)-N1-(5-phosphoribosyl)acetamidine cyclo-ligase (ADP-forming), EC 6.3.3.1
   ATP + 5'-Phosphoribosylformylglycinamidine => Phosphate + H+ + ADP + AIR  (cytosol)
   Genes: HFBJIN_05730

Genes: HFBJIN_05725, HFBJIN_05745, HFBJIN_05730